SRR9220051.asm1 (Gibbons-Lab/2021_microbiome_course_data): Phosphonate and phosphinate metabolism
Organism: an organism or community that the file does not name
3 reactions and 1 gene.
The model file names no subsystems; reactions are grouped by the subsystem or pathway that their identifiers have in BiGG, VMH, KEGG or MetaCyc, so a group may be only a fragment of its pathway.

1. 2 aminoethylphosphonate pyruvate transaminase
   2-Aminoethylphosphonate + Pyruvate <-> L-Alanine + Phosphonoacetaldehyde + H+  (cytosol)

2. Phosphonoaldehyde dehydrogenase   NADH
   NADH + O2 + Phosphonoacetaldehyde <-> H2O + NAD+ + Phosphonoacetate  (cytosol)

3. Phosphonoacetate hydrolase
   H2O + Phosphonoacetate -> Acetate + Phosphate  (cytosol)
   Genes: k141_46_93